Fructose and mannose metabolism in Staphylococcus aureus M0528
Subsystem of AGORA2 Staphylococcus aureus M0528, a genome-scale metabolic model of Staphylococcus aureus M0528, version 2.01. It holds 6 reactions and 6 genes.

1. D-Fructose 1-Phosphate D-Glyceraldehyde-3-Phosphate-Lyase (FBA2), EC 4.1.2.13
   D-Fructose 1-phosphate ⇌ Dihydroxyacetone phosphate + D-Glyceraldehyde  (cytosol)
   Genes: U1M_RS07975
   Rhea 30854; KEGG R02568; MetaNetX MNXR99460

2. Hexokinase (D-Mannose:ATP) (HEX4), EC 2.7.1.1, 2.7.1.7
   ATP + D-Mannose → ADP + H+ + D-Mannose 6-phosphate  (cytosol)
   Rhea 11031; KEGG R01326; MetaNetX MNXR95795

3. Mannose-6-Phosphate Isomerase (MAN6PI), EC 5.3.1.8
   D-Mannose 6-phosphate ⇌ D-Fructose 6-phosphate  (cytosol)
   Genes: U1M_RS10515 or U1M_RS08065
   KEGG R01819; MetaNetX MNXR101382

4. mannitol-1-phosphate 5-dehydrogenase (M1PD), EC 1.1.1.17
   D-Mannitol 1-phosphate + NAD+ ⇌ D-Fructose 6-phosphate + H+ + NADH  (cytosol)
   Genes: U1M_RS08120
   MetaNetX MNXR83262

5. Phosphomannomutase (PMANM), EC 5.4.2.8
   D-Mannose 1-phosphate ⇌ D-Mannose 6-phosphate  (cytosol)
   Genes: U1M_RS09765
   Rhea 11143; KEGG R01818; MetaNetX MNXR101729

6. Hexokinase (D-Fructose:ATP) (HEX7), EC 2.7.1.1, 2.7.1.4
   ATP + D-Fructose → ADP + D-Fructose 6-phosphate + H+  (cytosol)
   Genes: U1M_RS07510
   KEGG R00867; MetaNetX MNXR100614